tRNA Charging (SMP0393899)

Organism: Escherichia coli O157:H7 str. Sakai
Category: Metabolite Pathway / Metabolic
Propagated by homology from SMP0000820

Summary
This pathway is a compilation of Escherichia coli tRNA charging reactions involving amino acids transported into the cell. The aminoacyl-tRNA synthetase is an enzyme that attaches the appropriate amino acid onto its tRNA by catalyzing the esterification of a specific cognate amino acid or its precursor to one of all its compatible cognate tRNAs to form an aminoacyl-tRNA, which plays an important role in RNA translation. 20 different Aminoacyl-tRNA synthetases can make 20 different types of aa-tRNA for each amino acid according to the genetic code. This process is called "charging" or "loading" the tRNA with amino acid. Ribosome can transfer the amino acid from tRNA to a growing peptide after the tRNA is charged.

References
PMID 2668891, PMID 9097040, PMID 9278503, PMID 1864365, PMID 2014166, PMID 1992490, PMID 3015933, PMID 2201777, PMID 9205837, PMID 16738553, PMID 6309809, PMID 8041620, PMID 8065908, PMID 7537870, PMID 3029694, PMID 18245285, PMID 3320963, PMID 8905232